Lactobacillus plantarum strain Nizo2801 (Tjmoutinho/Lactobacillus): Reactions with no subsystem (part 2 of 2)
Organism: Lactiplantibacillus plantarum
283 reactions and 245 genes.

142. 12-methyl-tetra-decanoyl-ACP:malonyl-[acyl-carrier-protein] C-acyltransferase (decarboxylating), EC 2.3.1.0
   Malonyl-acyl-carrierprotein- + 12-methyl-tetra-decanoyl-ACP → CO2 + ACP + 14-methyl-3-oxo-hexa-decanoyl-ACP  (cytosol)
   Genes: (1590_._215_._peg_._235 or 1590_._215_._peg_._2748) and 1590_._215_._peg_._231

143. 14-methyl-3-oxo-hexa-decanoyl-ACP:NADP+ oxidoreductase, EC 1.1.1.0
   NADPH + H+ + 14-methyl-3-oxo-hexa-decanoyl-ACP → NADP + 14-methyl-3-hydroxy-hexa-decanoyl-ACP  (cytosol)

144. 14-methyl-3-hydroxy-hexa-decanoyl-ACP hydro-lyase, EC 4.2.1.0
   14-methyl-3-hydroxy-hexa-decanoyl-ACP → H2O + 14-methyl-trans-hexa-dec-2-enoyl-ACP  (cytosol)

145. 14-methyl-trans-hexa-dec-2-enoyl-ACP:NAD+ oxidoreductase (A-specific), EC 1.3.1.0
   NADH + H+ + 14-methyl-trans-hexa-dec-2-enoyl-ACP → NAD + 14-methyl-hexa-decanoyl-ACP  (cytosol)
   Genes: 1590_._215_._peg_._225

146. DNA replication
   → DNA replication  (cytosol)
   Genes: 1590_._215_._peg_._1130 and 1590_._215_._peg_._1522 and 1590_._215_._peg_._1524 and 1590_._215_._peg_._1525 and 1590_._215_._peg_._1528 and 1590_._215_._peg_._1529 and 1590_._215_._peg_._268 and 1590_._215_._peg_._284 and 1590_._215_._peg_._2851 and 1590_._215_._peg_._2858 and 1590_._215_._peg_._35 and 1590_._215_._peg_._377 and 1590_._215_._peg_._42 and 1590_._215_._peg_._43 and 1590_._215_._peg_._52 and 1590_._215_._peg_._526 and 1590_._215_._peg_._76 and 1590_._215_._peg_._83 and 1590_._215_._peg_._84

147. ATP:guanidinoethyyl-methyl-phosphate phosphotransferase, EC 2.7.3.7
   ATP + Guanidinoethyl methyl phosphate ⇌ ADP + H+ + N'-Phosphoguanidinoethyl methyl phosphate  (cytosol)
   Genes: 1590_._215_._peg_._2653

148. ATP:D-ribose-5-phosphate 1-phosphotransferase, EC 2.7.1.18
   ATP + H+ + ribose-5-phosphate ⇌ ADP + Ribose 1,5-bisphosphate  (cytosol)
   Genes: 1590_._215_._peg_._2059

149. isopentadecanoyl-lipoteichoic acid synthesis (n=24), linked, glucose substituted, EC 2.4.1.52
   24 UDP-glucose + Isopentadecanoyllipoteichoic acid (n=24), linked, unsubstituted ⇌ 24 UDP + Isopentadecanoyllipoteichoic acid (n=24), linked, glucose substituted  (cytosol)
   Genes: 1590_._215_._peg_._1710 or 1590_._215_._peg_._1715 or 1590_._215_._peg_._1716 or 1590_._215_._peg_._1717

150. isohexadecanoyl-phosphatidate cytidylyltransferase, EC 2.7.7.41
   CTP + 1,2-diisohexadecanoyl-sn-glycerol 3-phosphate ⇌ PPi + H+ + CDP-1,2-diisohexadecanoylglycerol  (cytosol)
   Genes: 1590_._215_._peg_._3050

151. rxn03463, EC 2.4.99.8
   CMP-N-acetylneuraminate + GT1a ⇌ CMP + H+ + GQ1  (cytosol)
   Genes: 1590_._215_._peg_._296

152. Lactose galactohydrolase, EC 3.2.1.108, 3.2.1.23
   H2O + LACT ⇌ D-Glucose + Galactose  (cytosol)
   Genes: 1590_._215_._peg_._3217 or 1590_._215_._peg_._3203 or 1590_._215_._peg_._3218 or 1590_._215_._peg_._3203

153. Maltodextrin glucosidase (maltopentaose)
   H2O + Maltopentaose ⇌ D-Glucose + Maltotetraose  (cytosol)
   Genes: 1590_._215_._peg_._1341 or 1590_._215_._peg_._1344 or 1590_._215_._peg_._1359

154. D-Glucose-1-phosphate:D-glucose-1-phosphate 6-phosphotransferase, EC 2.7.1.41
   2 H+ + 2 Glucose-1-phosphate ⇌ D-Glucose + D-glucose-1,6-biphosphate  (cytosol)
   Genes: 1590_._215_._peg_._733

155. Maltodextrin glucosidase (maltohexaose)
   H2O + Maltohexaose ⇌ D-Glucose + Maltopentaose  (cytosol)
   Genes: 1590_._215_._peg_._1341 or 1590_._215_._peg_._1344 or 1590_._215_._peg_._1359

156. Maltodextrin glucosidase (maltotetraose)
   H2O + Maltotetraose ⇌ D-Glucose + Amylotriose  (cytosol)
   Genes: 1590_._215_._peg_._1341 or 1590_._215_._peg_._1344 or 1590_._215_._peg_._1359

157. D-glucose aldose-ketose-isomerase, EC 5.3.1.5
   D-Glucose ⇌ D-Fructose  (cytosol)
   Genes: 1590_._215_._peg_._2094

158. ATP:D-fructose 6-phosphotransferase, EC 2.7.1.1, 2.7.1.4
   ATP + D-Fructose ⇌ ADP + H+ + D-fructose-6-phosphate  (cytosol)
   Genes: 1590_._215_._peg_._1349 or 1590_._215_._peg_._1676

159. ITP:D-fructose-6-phosphate 1-phosphotransferase, EC 2.7.1.11
   ITP + D-fructose-6-phosphate ⇌ H+ + IDP + D-fructose-1,6-bisphosphate  (cytosol)
   Genes: 1590_._215_._peg_._1732 or 1590_._215_._peg_._2433

160. UTP:D-fructose-6-phosphate 1-phosphotransferase, EC 2.7.1.11
   UTP + D-fructose-6-phosphate ⇌ UDP + H+ + D-fructose-1,6-bisphosphate  (cytosol)
   Genes: 1590_._215_._peg_._1732 or 1590_._215_._peg_._2433

161. ADP:D-fructose-6-phosphate 1-phosphotransferase, EC 2.7.1.146
   ADP + D-fructose-6-phosphate ⇌ AMP + 2 H+ + D-fructose-1,6-bisphosphate  (cytosol)
   Genes: 1590_._215_._peg_._1553 or 1590_._215_._peg_._1592 or 1590_._215_._peg_._2295 or 1590_._215_._peg_._2296

162. CTP:D-fructose-6-phosphate 1-phosphotransferase, EC 2.7.1.11
   CTP + D-fructose-6-phosphate ⇌ H+ + CDP + D-fructose-1,6-bisphosphate  (cytosol)
   Genes: 1590_._215_._peg_._1732 or 1590_._215_._peg_._2433

163. D-Mannitol-1-phosphate:NAD+ 5-oxidoreductase, EC 1.1.1.17
   NAD + D-mannitol-1-phosphate ⇌ NADH + H+ + D-fructose-6-phosphate  (cytosol)
   Genes: 1590_._215_._peg_._1305 or 1590_._215_._peg_._1305

164. D-mannose-6-phosphate aldose-ketose-isomerase, EC 5.3.1.8
   D-mannose-6-phosphate ⇌ D-fructose-6-phosphate  (cytosol)
   Genes: 1590_._215_._peg_._2062

165. D-glucose-6-phosphate aldose-ketose-isomerase, EC 5.3.1.9
   D-glucose-6-phosphate ⇌ D-fructose-6-phosphate  (cytosol)
   Genes: 1590_._215_._peg_._2094

166. Maltodextrin glucosidase (maltoheptaose)
   H2O + Maltoheptaose ⇌ D-Glucose + Maltohexaose  (cytosol)
   Genes: 1590_._215_._peg_._1341 or 1590_._215_._peg_._1344 or 1590_._215_._peg_._1359

167. Gal-beta1->3GalNAc-beta1->4Gal-beta1->4Glc-beta1->1'Cer galactohydrolase, EC 3.2.1.23
   H2O + GA1 ⇌ Galactose + GA2  (cytosol)
   Genes: 1590_._215_._peg_._3203

168. ATP:nucleoside-phosphate phosphotransferase, EC 2.7.4.4
   ATP + Nucleoside phosphate ⇌ ADP + NDP  (cytosol)
   Genes: 1590_._215_._peg_._287

169. myristoyl-lipoteichoic acid synthesis (n=24), unlinked, D-alanine substituted
   24 ATP + 24 D-Alanine + Myristoyllipoteichoic acid (n=24), linked, unsubstituted → 24 PPi + 24 AMP + 50 H+ + Myristoyllipoteichoic acid (n=24), linked, D-alanine substituted  (cytosol)
   Genes: 1590_._215_._peg_._3080

170. L-Serine hydro-lyase (adding homocysteine), EC 4.2.1.22
   L-Serine + Homocysteine ⇌ H2O + Cystathionine  (cytosol)
   Genes: 1590_._215_._peg_._736 or 1590_._215_._peg_._736

171. CDP-diacylglycerol synthetase (n-C14:1), EC 2.7.7.41
   CTP + 1,2-ditetradec-7-enoyl-sn-glycerol 3-phosphate ⇌ PPi + H+ + CDP-1,2-ditetradec-7-enoylglycerol  (cytosol)
   Genes: 1590_._215_._peg_._3050

172. NADH dehydrogenase (menaquinone-8 & 0 protons), EC 1.6.5.3
   NADH + H+ + Menaquinone 8 → NAD + Menaquinol 8  (cytosol)
   Genes: 1590_._215_._peg_._789

173. quinone reductase, EC 1.6.5.2, 1.6.5.3
   NADH + H+ + 2-Demethylmenaquinone 8 → NAD + 2-Demethylmenaquinol 8  (cytosol)
   Genes: 1590_._215_._peg_._789

174. rxn03185, EC 2.4.99.8
   CMP-N-acetylneuraminate + GD1a ⇌ CMP + H+ + GT1b  (cytosol)
   Genes: 1590_._215_._peg_._296

175. rxn02687, EC 1.1.1.379, 1.2.1.-
   NAD + (R)-Mandelate ⇌ NADH + H+ + Benzoylformate  (cytosol)
   Genes: 1590_._215_._peg_._2150

176. ATP:sedoheptulose 1-phosphotransferase, EC 2.7.1.3
   ATP + Volemulose ⇌ ADP + Sedoheptulose 1-phosphate  (cytosol)
   Genes: 1590_._215_._peg_._2348

177. reduced-riboflavin:NAD+ oxidoreductase, EC 1.5.1.30, 1.5.1.41
   NADH + 2 H+ + Riboflavin ⇌ NAD + Reduced riboflavin  (cytosol)
   Genes: 1590_._215_._peg_._299

178. 2-Acetolactate carboxy-lyase, EC 4.1.1.5
   H+ + ALCTT → CO2 + ACTN  (cytosol)
   Genes: 1590_._215_._peg_._3070

179. NAD kinase (dTTP), EC 2.7.1.23
   NAD + TTP ⇌ NADP + H+ + dTDP  (cytosol)
   Genes: 1590_._215_._peg_._1295

180. methionyl aminopeptidase
   H2O + gly-pro-L → Glycine + L-Proline  (cytosol)
   Genes: 1590_._215_._peg_._737 or 1590_._215_._peg_._303

181. isotetradecanoyl-phosphatidate cytidylyltransferase, EC 2.7.7.41
   CTP + 1,2-diisotetradecanoyl-sn-glycerol 3-phosphate ⇌ PPi + H+ + CDP-1,2-diisotetradecanoylglycerol  (cytosol)
   Genes: 1590_._215_._peg_._3050

182. lactate oxidation, EC 1.1.2.3
   L-Lactate + Ubiquinone-8 → Pyruvate + Ubiquinol-8  (cytosol)
   Genes: 1590_._215_._peg_._1863 or 1590_._215_._peg_._2032 or 1590_._215_._peg_._2503 or 1590_._215_._peg_._704 or 1590_._215_._peg_._822

183. 2-Acetolactate pyruvate-lyase (carboxylating), EC 2.2.1.6
   TPP + ALCTT ⇌ Pyruvate + 2-Hydroxyethyl-ThPP  (cytosol)
   Genes: 1590_._215_._peg_._2428

184. Biuret amidohydrolase, EC 3.5.1.84
   H2O + H+ + Biuret ⇌ CO2 + NH3 + Urea  (cytosol)
   Genes: 1590_._215_._peg_._1236 or 1590_._215_._peg_._955

185. D-ribose aldose-ketose-isomerase, EC 5.3.1.20
   D-Ribose ⇌ D-Ribulose  (cytosol)
   Genes: 1590_._215_._peg_._248

186. isopentadecanoyl-lipoteichoic acid synthesis (n=24), unlinked, D-alanine substituted
   24 ATP + 24 D-Alanine + Isopentadecanoyllipoteichoic acid (n=24), linked, unsubstituted → 24 PPi + 24 AMP + 48 H+ + Isopentadecanoyllipoteichoic acid (n=24), linked, D-alanine substituted  (cytosol)
   Genes: 1590_._215_._peg_._3080

187. 14-methyl-trans-pentadec-2-enoyl-ACP:NAD+ oxidoreductase (A-specific), EC 1.3.1.0
   NADH + H+ + 14-methyl-trans-pentadec-2-enoyl-ACP → NAD + 14-methyl-pentadecanoyl-ACP  (cytosol)
   Genes: 1590_._215_._peg_._225

188. Undecaprenyl-diphospho-N-acetylmuramoyl-(N-acetylglucosamine)-, EC 6.3.1.2
   ATP + NH3 + Undecaprenyl-diphospho-N-acetylmuramoyl-(N-acetylglucosamine)-L-alanyl-D-glutamyl-L-lysyl-D-alanyl-D-alanine → ADP + Phosphate + H+ + Undecaprenyl-diphospho-N-acetylmuramoyl-(N-acetylglucosamine)-L-alanyl-D-glutaminyl-L-lysyl-D-alanyl-D-alanine  (cytosol)
   Genes: 1590_._215_._peg_._316

189. 10-methyl-trans-undec-2-enoyl-ACP:NAD+ oxidoreductase (A-specific), EC 1.3.1.0
   NADH + H+ + 10-methyl-trans-undec-2-enoyl-ACP → NAD + 10-methyl-undecanoyl-ACP  (cytosol)
   Genes: 1590_._215_._peg_._225

190. 10-methyl-undecanoyl-ACP:malonyl-[acyl-carrier-protein] C-acyltransferase (decarboxylating), EC 2.3.1.0
   Malonyl-acyl-carrierprotein- + 10-methyl-undecanoyl-ACP → CO2 + ACP + 12-methyl-3-oxo-tridecanoyl-ACP  (cytosol)
   Genes: (1590_._215_._peg_._235 or 1590_._215_._peg_._2748) and 1590_._215_._peg_._231

191. 6-methyl-trans-hept-2-enoyl-ACP:NAD+ oxidoreductase (A-specific), EC 1.3.1.0
   NADH + H+ + 6-methyl-trans-hept-2-enoyl-ACP → NAD + 6-methyl-heptanoyl-ACP  (cytosol)
   Genes: 1590_._215_._peg_._225

192. 6-methyl-heptanoyl-ACP:malonyl-[acyl-carrier-protein] C-acyltransferase (decarboxylating), EC 2.3.1.0
   Malonyl-acyl-carrierprotein- + 6-methyl-heptanoyl-ACP → CO2 + ACP + 8-methyl-3-oxo-nonanoyl-ACP  (cytosol)
   Genes: (1590_._215_._peg_._235 or 1590_._215_._peg_._2748) and 1590_._215_._peg_._231

193. guanylate kinase (GMP:dATP)
   H+ + dATP + GMP ⇌ GDP + dADP  (cytosol)
   Genes: 1590_._215_._peg_._287

194. rxn03282, EC 1.1.1.1
   NAD + 5beta-Cholestane-3alpha,7alpha,26-triol ⇌ NADH + H+ + 3alpha,7alpha-Dihydroxy-5beta-cholestan-26-al  (cytosol)
   Genes: 1590_._215_._peg_._1059 or 1590_._215_._peg_._1551 or 1590_._215_._peg_._240 or 1590_._215_._peg_._803 or 1590_._215_._peg_._887

195. Isomaltose 6-alpha-D-glucanohydrolase, EC 3.2.1.10
   H2O + Brachiose → 2 D-Glucose  (cytosol)
   Genes: 1590_._215_._peg_._1341 or 1590_._215_._peg_._1344 or 1590_._215_._peg_._1359

196. RNA transcription
   → RNA transcription  (cytosol)
   Genes: 1590_._215_._peg_._1478 and 1590_._215_._peg_._1479 and 1590_._215_._peg_._1531 and 1590_._215_._peg_._2439 and 1590_._215_._peg_._2440 and 1590_._215_._peg_._2471 and 1590_._215_._peg_._269 and 1590_._215_._peg_._3057 and 1590_._215_._peg_._3111

197. farnesyl-diphosphate:farnesyl-diphosphate farnesyltransferase (4,4'-diapophytoene forming), EC 2.5.1.96
   2 PPi + 2 H+ + Dehydrosqualene → 2 Farnesyldiphosphate  (cytosol)
   Genes: 1590_._215_._peg_._1648

198. N-Methylhexanamide amidohydrolase, EC 3.5.1.39
   H2O + N-Methylhexanamide ⇌ Methanamine + Hexanoate  (cytosol)
   Genes: 1590_._215_._peg_._1637

199. CDP-diacylglycerol synthetase (n-C12:0), EC 2.7.7.41
   CTP + 1,2-didodecanoyl-sn-glycerol 3-phosphate ⇌ PPi + H+ + CDP-1,2-didodecanoylglycerol  (cytosol)
   Genes: 1590_._215_._peg_._3050

200. alpha-D-Hexose 1-phosphate 1,6-phosphomutase, EC 5.4.2.2
   alpha-D-Hexose 1-phosphate ⇌ alpha-D-Hexose 6-phosphate  (cytosol)
   Genes: 1590_._215_._peg_._1456 or 1590_._215_._peg_._1504

201. aldehyde dehydrogenase (aminoacetaldehyde, NAD)
   H2O + NAD + Aminoacetaldehyde → NADH + Glycine + 2 H+  (cytosol)
   Genes: 1590_._215_._peg_._1471

202. Acetyl-CoA:maltose O-acetyltransferase, EC 2.3.1.79
   Acetyl-CoA + Maltose → CoA + Acetyl-maltose  (cytosol)
   Genes: 1590_._215_._peg_._3253

203. isotetradecanoyl-lipoteichoic acid synthesis (n=24), unlinked, D-alanine substituted
   24 ATP + 24 D-Alanine + Isotetradecanoyllipoteichoic acid (n=24), linked, unsubstituted → 24 PPi + 24 AMP + 48 H+ + Isotetradecanoyllipoteichoic acid (n=24), linked, D-alanine substituted  (cytosol)
   Genes: 1590_._215_._peg_._3080

204. aminopeptidase, EC 3.4.13.18
   H2O + Ala-Leu → L-Alanine + L-Leucine  (cytosol)
   Genes: 1590_._215_._peg_._737 or 1590_._215_._peg_._303

205. Secondary_alcohol:NAD+ oxidoreductase, EC 1.1.1.1
   NAD + Secondary alcohol ⇌ NADH + H+ + Ketone  (cytosol)
   Genes: 1590_._215_._peg_._1059 or 1590_._215_._peg_._1551 or 1590_._215_._peg_._240 or 1590_._215_._peg_._803 or 1590_._215_._peg_._887

206. myristoyl-lipoteichoic acid synthesis (n=24), linked, glucose substituted, EC 2.4.1.52
   24 UDP-glucose + Myristoyllipoteichoic acid (n=24), linked, unsubstituted ⇌ 24 UDP + Myristoyllipoteichoic acid (n=24), linked, glucose substituted  (cytosol)
   Genes: 1590_._215_._peg_._1710 or 1590_._215_._peg_._1715 or 1590_._215_._peg_._1716 or 1590_._215_._peg_._1717

207. Protein biosynthesis
   → Protein biosynthesis  (cytosol)
   Genes: (1590_._215_._peg_._173 or 1590_._215_._peg_._2387) and (1590_._215_._peg_._2299 or 1590_._215_._peg_._2765) and (1590_._215_._peg_._2434 or 1590_._215_._peg_._668 or 1590_._215_._peg_._669) and (1590_._215_._peg_._2771 or 1590_._215_._peg_._328) and 1590_._215_._peg_._1115 and 1590_._215_._peg_._1131 and 1590_._215_._peg_._1132 and 1590_._215_._peg_._1265 and 1590_._215_._peg_._1289 and 1590_._215_._peg_._1519 and 1590_._215_._peg_._1521 and 1590_._215_._peg_._1523 and 1590_._215_._peg_._1530 and 1590_._215_._peg_._1616 and 1590_._215_._peg_._1721 and 1590_._215_._peg_._2003 and 1590_._215_._peg_._2011 and 1590_._215_._peg_._2442 and 1590_._215_._peg_._2443 and 1590_._215_._peg_._2446 and 1590_._215_._peg_._2447 and 1590_._215_._peg_._2448 and 1590_._215_._peg_._2449 and 1590_._215_._peg_._2450 and 1590_._215_._peg_._2451 and 1590_._215_._peg_._2452 and 1590_._215_._peg_._2453 and 1590_._215_._peg_._2454 and 1590_._215_._peg_._2455 and 1590_._215_._peg_._2456 and 1590_._215_._peg_._2457 and 1590_._215_._peg_._2458 and 1590_._215_._peg_._2459 and 1590_._215_._peg_._2460 and 1590_._215_._peg_._2461 and 1590_._215_._peg_._2462 and 1590_._215_._peg_._2463 and 1590_._215_._peg_._2464 and 1590_._215_._peg_._2465 and 1590_._215_._peg_._2469 and 1590_._215_._peg_._2470 and 1590_._215_._peg_._2472 and 1590_._215_._peg_._2484 and 1590_._215_._peg_._2485 and 1590_._215_._peg_._260 and 1590_._215_._peg_._264 and 1590_._215_._peg_._275 and 1590_._215_._peg_._2766 and 1590_._215_._peg_._2776 and 1590_._215_._peg_._2777 and 1590_._215_._peg_._283 and 1590_._215_._peg_._304 and 1590_._215_._peg_._3045 and 1590_._215_._peg_._306 and 1590_._215_._peg_._3093 and 1590_._215_._peg_._3094 and 1590_._215_._peg_._3101 and 1590_._215_._peg_._3108 and 1590_._215_._peg_._3109 and 1590_._215_._peg_._338 and 1590_._215_._peg_._339 and 1590_._215_._peg_._373 and 1590_._215_._peg_._374 and 1590_._215_._peg_._376 and 1590_._215_._peg_._419 and 1590_._215_._peg_._529 and 1590_._215_._peg_._530 and 1590_._215_._peg_._531 and 1590_._215_._peg_._626 and 1590_._215_._peg_._645 and 1590_._215_._peg_._678 and 1590_._215_._peg_._711 and 1590_._215_._peg_._716

208. aldehyde dehydrogenase (glyoxylate, NAD)
   H2O + NAD + Glyoxalate ⇌ NADH + 2 H+ + Oxalate  (cytosol)
   Genes: 1590_._215_._peg_._1471

209. CDP-diacylglycerol synthetase (n-C16:1), EC 2.7.7.41
   CTP + 1,2-dihexadec-9-enoyl-sn-glycerol 3-phosphate ⇌ PPi + H+ + CDP-1,2-dihexadec-9-enoylglycerol  (cytosol)
   Genes: 1590_._215_._peg_._3050

210. anteisopentadecanoyl-phosphatidate cytidylyltransferase, EC 2.7.7.41
   CTP + 1,2-dianteisopentadecanoyl-sn-glycerol 3-phosphate ⇌ PPi + H+ + CDP-1,2-dianteisopentadecanoylglycerol  (cytosol)
   Genes: 1590_._215_._peg_._3050

211. palmitoyl-lipoteichoic acid synthesis (n=24), unlinked, D-alanine substituted
   24 ATP + 24 D-Alanine + Palmitoyllipoteichoic acid (n=24), linked, unsubstituted → 24 PPi + 24 AMP + 48 H+ + Palmitoyllipoteichoic acid (n=24), linked, D-alanine substituted  (cytosol)
   Genes: 1590_._215_._peg_._3080

212. isohexadecanoyl-lipoteichoic acid synthesis (n=24), unlinked, D-alanine substituted
   24 ATP + 24 D-Alanine + Isohexadecanoyllipoteichoic acid (n=24), linked, unsubstituted → 24 PPi + 24 AMP + 48 H+ + Isohexadecanoyllipoteichoic acid (n=24), linked, D-alanine substituted  (cytosol)
   Genes: 1590_._215_._peg_._3080

213. Maltodextrin glucosidase (dextrin)
   5 H2O + Dextrin → 6 D-Glucose  (cytosol)
   Genes: 1590_._215_._peg_._1341 or 1590_._215_._peg_._1344 or 1590_._215_._peg_._1359

214. anteisopentadecanoyl-lipoteichoic acid synthesis (n=24), linked, glucose substituted, EC 2.4.1.52
   24 UDP-glucose + Anteisopentadecanoyllipoteichoic acid (n=24), linked, unsubstituted ⇌ 24 UDP + Anteisopentadecanoyllipoteichoic acid (n=24), linked, glucose substituted  (cytosol)
   Genes: 1590_._215_._peg_._1710 or 1590_._215_._peg_._1715 or 1590_._215_._peg_._1716 or 1590_._215_._peg_._1717

215. UDPglucosamine 4-epimerase, EC 5.1.3.16
   UDP-glucosamine ⇌ UDP-galactosamine  (cytosol)
   Genes: 1590_._215_._peg_._1150 or 1590_._215_._peg_._2862 or 1590_._215_._peg_._3215

216. Arbutin 6-phosphate glucohydrolase, EC 3.2.1.86
   H2O + Arbutin-6P ⇌ D-glucose-6-phosphate + Quinol  (cytosol)
   Genes: 1590_._215_._peg_._1977 or 1590_._215_._peg_._2906 or 1590_._215_._peg_._2907 or 1590_._215_._peg_._3244 or 1590_._215_._peg_._430 or 1590_._215_._peg_._634 or 1590_._215_._peg_._924

217. trehalose 6-phosphate:phosphate b-D-glucosyltransferase, EC 2.4.1.216
   Phosphate + Trehalose 6-phosphate ⇌ D-glucose-6-phosphate + beta-D-Glucose 1-phosphate  (cytosol)
   Genes: 1590_._215_._peg_._1503

218. 6-phospho-beta-glucosidase
   H2O + Salicin-6P → D-glucose-6-phosphate + Saligenin  (cytosol)
   Genes: 1590_._215_._peg_._1977 or 1590_._215_._peg_._2906 or 1590_._215_._peg_._2907 or 1590_._215_._peg_._3244 or 1590_._215_._peg_._430 or 1590_._215_._peg_._634 or 1590_._215_._peg_._924

219. citrate oxaloacetate-lyase (forming acetate from the pro-S carboxymethyl group of citrate), EC 4.1.3.6
   Citrate ⇌ Acetate + Oxaloacetate  (cytosol)
   Genes: 1590_._215_._peg_._2509 or 1590_._215_._peg_._2510 or 1590_._215_._peg_._2508

220. ATP:erythritol 4-phosphotransferase, EC 2.7.1.27
   ATP + Phycite ⇌ ADP + D-Erythritol 4-phosphate  (cytosol)
   Genes: 1590_._215_._peg_._2252 or 1590_._215_._peg_._2646

221. 3-Oxooctodecanoyl-ACP:malonyl-[acyl-carrier-protein] C-acyltransferase (decarboxylating), EC 2.3.1.0
   hexadecanoyl-acp + Malonyl-acyl-carrierprotein- → CO2 + ACP + 3-Oxooctodecanoyl-ACP  (cytosol)
   Genes: (1590_._215_._peg_._235 or 1590_._215_._peg_._2748) and 1590_._215_._peg_._231

222. rxn04132
   H2O + 5-Hydroxyisourate → CO2 + H+ + (R)-Allantoin  (cytosol)

223. L-Lactate dehydrogenase (menaquinone), EC 1.1.2.3
   L-Lactate + Menaquinone 8 → Pyruvate + Menaquinol 8  (cytosol)
   Genes: 1590_._215_._peg_._1863 or 1590_._215_._peg_._2032 or 1590_._215_._peg_._2503 or 1590_._215_._peg_._704 or 1590_._215_._peg_._822

224. anteisopentadecanoyl-lipoteichoic acid synthesis (n=24), unlinked, D-alanine substituted
   24 ATP + 24 D-Alanine + Anteisopentadecanoyllipoteichoic acid (n=24), linked, unsubstituted → 24 PPi + 24 AMP + 47 H+ + Anteisopentadecanoyllipoteichoic acid (n=24), linked, D-alanine substituted  (cytosol)
   Genes: 1590_._215_._peg_._3080

225. Se-Adenosylselenohomocysteine hydrolase, EC 3.3.1.1
   H2O + Se-Adenosylselenohomocysteine ⇌ Adenosine + Selenohomocysteine  (cytosol)
   Genes: 1590_._215_._peg_._245

226. L-Serine hydro-lyase (adding homocysteine), EC 4.2.1.22
   L-Serine + Selenohomocysteine ⇌ H2O + Selenocystathionine  (cytosol)
   Genes: 1590_._215_._peg_._736

227. ATP:protein-L-histidine N(pi)-phosphotransferase, EC 2.7.13.1
   ATP + Protein histidine ⇌ ADP + H+ + Protein N-pros-phosphohistidine  (cytosol)
   Genes: 1590_._215_._peg_._1326 or 1590_._215_._peg_._1584 or 1590_._215_._peg_._786

228. isotetradecanoyl-lipoteichoic acid synthesis (n=24), linked, glucose substituted, EC 2.4.1.52
   24 UDP-glucose + Isotetradecanoyllipoteichoic acid (n=24), linked, unsubstituted ⇌ 24 UDP + Isotetradecanoyllipoteichoic acid (n=24), linked, glucose substituted  (cytosol)
   Genes: 1590_._215_._peg_._1710 or 1590_._215_._peg_._1715 or 1590_._215_._peg_._1716 or 1590_._215_._peg_._1717

229. CDP-diacylglycerol synthetase (n-C18:1), EC 2.7.7.41
   CTP + 1,2-dioctadec-11-enoyl-sn-glycerol 3-phosphate ⇌ PPi + H+ + CDP-1,2-dioctadec-11-enoylglycerol  (cytosol)
   Genes: 1590_._215_._peg_._3050

230. rxn06750, EC 2.4.99.8
   CMP-N-acetylneuraminate + GM2 ⇌ CMP + H+ + GD2  (cytosol)
   Genes: 1590_._215_._peg_._296

231. CDP-diacylglycerol synthetase (n-C16:0), EC 2.7.7.41
   CTP + 1,2-dihexadecanoyl-sn-glycerol 3-phosphate ⇌ PPi + H+ + CDP-1,2-dihexadecanoylglycerol  (cytosol)
   Genes: 1590_._215_._peg_._3050

232. PPTT, EC 2.5.1.-, 2.5.1.33
   Isopentenyldiphosphate + pendp → PPi + H+ + all-trans-Hexaprenyl diphosphate  (cytosol)
   Genes: (1590_._215_._peg_._2473 or 1590_._215_._peg_._518) or 1590_._215_._peg_._2474

233. trans-hexaprenyltranstransferase, EC 2.5.1.-, 2.5.1.30
   Isopentenyldiphosphate + all-trans-Hexaprenyl diphosphate → PPi + H+ + all-trans-Heptaprenyl diphosphate  (cytosol)
   Genes: (1590_._215_._peg_._2473 or 1590_._215_._peg_._518) and 1590_._215_._peg_._2474

234. rxn12008, EC 2.5.1.-
   Isopentenyldiphosphate + all-trans-Heptaprenyl diphosphate → PPi + H+ + Farnesylfarnesylgeraniol  (cytosol)

235. 4-methyl-trans-pent-2-enoyl-ACP:NAD+ oxidoreductase (A-specific), EC 1.3.1.0
   NADH + H+ + 4-methyl-trans-pent-2-enoyl-ACP → NAD + 4-methyl-pentanoyl-ACP  (cytosol)
   Genes: 1590_._215_._peg_._225

236. 4-methyl-pentanoyl-ACP:malonyl-[acyl-carrier-protein] C-acyltransferase (decarboxylating), EC 2.3.1.0
   Malonyl-acyl-carrierprotein- + 4-methyl-pentanoyl-ACP → CO2 + ACP + 6-methyl-3-oxo-heptanoyl-ACP  (cytosol)
   Genes: (1590_._215_._peg_._235 or 1590_._215_._peg_._2748) and 1590_._215_._peg_._231

237. 12-methyl-trans-tridec-2-enoyl-ACP:NAD+ oxidoreductase (A-specific), EC 1.3.1.0
   NADH + H+ + 12-methyl-trans-tridec-2-enoyl-ACP → NAD + 12-methyl-tridecanoyl-ACP  (cytosol)
   Genes: 1590_._215_._peg_._225

238. 12-methyl-tridecanoyl-ACP:malonyl-[acyl-carrier-protein] C-acyltransferase (decarboxylating), EC 2.3.1.0
   Malonyl-acyl-carrierprotein- + 12-methyl-tridecanoyl-ACP → CO2 + ACP + 14-methyl-3-oxo-pentadecanoyl-ACP  (cytosol)
   Genes: (1590_._215_._peg_._235 or 1590_._215_._peg_._2748) and 1590_._215_._peg_._231

239. [Protein]-L-serine epimerase, EC 5.1.1.16
   Protein serine ⇌ [Protein]-D-serine  (cytosol)
   Genes: 1590_._215_._peg_._1608

240. ADP:D-ribose-5-phosphate adenylyltransferase, EC 2.7.7.35
   ADP + ribose-5-phosphate ⇌ Phosphate + ADPribose  (cytosol)
   Genes: 1590_._215_._peg_._1861 or 1590_._215_._peg_._746

241. CMP-N-acetylneuraminate:alpha-N-acetylneuraminyl-2,3-beta-D-galactoside alpha-2,8-N-acetylneuraminyltransferase, EC 2.4.99.8
   CMP-N-acetylneuraminate + alpha-N-Acetylneuraminyl-2,3-beta-D-galactosyl-R ⇌ CMP + H+ + alpha-N-Acetylneuraminyl-2,8-alpha-N-acetylneuraminyl-2,3-beta-D- galactosyl-R  (cytosol)
   Genes: 1590_._215_._peg_._296

242. isohexadecanoyl-lipoteichoic acid synthesis (n=24), linked, glucose substituted, EC 2.4.1.52
   24 UDP-glucose + Isohexadecanoyllipoteichoic acid (n=24), linked, unsubstituted ⇌ 24 UDP + Isohexadecanoyllipoteichoic acid (n=24), linked, glucose substituted  (cytosol)
   Genes: 1590_._215_._peg_._1710 or 1590_._215_._peg_._1715 or 1590_._215_._peg_._1716 or 1590_._215_._peg_._1717

243. Lysolecithin 2,3-acylmutase, EC 5.4.1.1
   3-Lysolecithin ⇌ 2-Lysolecithin  (cytosol)
   Genes: 1590_._215_._peg_._2631

244. ADP:alpha-D-aldose-1-phosphate adenylyltransferase, EC 2.7.7.36
   ADP + beta-L-Aldose 1-phosphate ⇌ Phosphate + H+ + ADP-aldose  (cytosol)
   Genes: 1590_._215_._peg_._411

245. isopentadecanoyl-phosphatidate cytidylyltransferase, EC 2.7.7.41
   CTP + 1,2-diisopentadecanoyl-sn-glycerol 3-phosphate ⇌ PPi + H+ + CDP-1,2-diisopentadecanoylglycerol  (cytosol)
   Genes: 1590_._215_._peg_._3050

246. Dihydrolipoamide:NAD+ oxidoreductase, EC 1.8.1.4
   NAD + Dihydrolipoamide ⇌ NADH + H+ + Lipoamide  (cytosol)
   Genes: 1590_._215_._peg_._1232

247. 2-oxoglutarate:[dihydrolipoyllysine-residue succinyltransferase]-lipoyllysine 2-oxidoreductase (decarboxylating, acceptor-succinylating), EC 1.2.4.2
   2-Oxoglutarate + H+ + Lipoamide ⇌ CO2 + S-Succinyldihydrolipoamide  (cytosol)
   Genes: 1590_._215_._peg_._2539

248. 6-phospho-beta-D-glucosyl-(1->4)-D-glucose 6-phosphoglucohydrolase, EC 3.2.1.86
   H2O + cellobiose 6-phoshate → D-Glucose + D-glucose-6-phosphate  (cytosol)
   Genes: (1590_._215_._peg_._1977 or 1590_._215_._peg_._2906 or 1590_._215_._peg_._2907 or 1590_._215_._peg_._3244 or 1590_._215_._peg_._430 or 1590_._215_._peg_._634 or 1590_._215_._peg_._924) or (1590_._215_._peg_._1977 or 1590_._215_._peg_._2906 or 1590_._215_._peg_._2907 or 1590_._215_._peg_._3244 or 1590_._215_._peg_._430 or 1590_._215_._peg_._634 or 1590_._215_._peg_._924)

249. 8-methyl-trans-non-2-enoyl-ACP:NAD+ oxidoreductase (A-specific), EC 1.3.1.0
   NADH + H+ + 8-methyl-trans-non-2-enoyl-ACP → NAD + 8-methyl-nonanoyl-ACP  (cytosol)
   Genes: 1590_._215_._peg_._225

250. 8-methyl-nonanoyl-ACP:malonyl-[acyl-carrier-protein] C-acyltransferase (decarboxylating), EC 2.3.1.0
   Malonyl-acyl-carrierprotein- + 8-methyl-nonanoyl-ACP → CO2 + ACP + 10-methyl-3-oxo-undecanoyl-ACP  (cytosol)
   Genes: (1590_._215_._peg_._235 or 1590_._215_._peg_._2748) and 1590_._215_._peg_._231

251. Undecaprenyl-diphospho-N-acetylmuramoyl-(N-acetylglucosamine)-, EC 6.3.1.2
   ATP + NH3 + Undecaprenyl-diphospho-N-acetylmuramoyl--N-acetylglucosamine-L-ala-D-glu-meso-2-6-diaminopimeloyl-D-ala-D-ala → ADP + Phosphate + H+ + Undecaprenyl-diphospho-N-acetylmuramoyl-(N-acetylglucosamine)-L-alanyl-D-glutaminyl-meso-2,6-diaminopimeloyl-D-alanyl-D-alanine  (cytosol)
   Genes: 1590_._215_._peg_._316

252. CDP-glycerol:poly(glycerophosphate) glycerophosphotransferase, EC 2.7.8.12
   45 CDPglycerol + N-Acetyl-beta-D-mannosaminyl-1,4-N-acetyl-D- glucosaminyldiphosphoundecaprenol ⇌ 45 CMP + 45 H+ + Prenol-45n teichoic acid  (cytosol)
   Genes: 1590_._215_._peg_._748

253. Poly(glycerol-phosphate) alpha-glucosyltransferase, EC 2.4.1.52
   45 UDP-glucose + Prenol-45n teichoic acid ⇌ 45 UDP + Prenol-45n teichoic acid-glucose substituted  (cytosol)
   Genes: 1590_._215_._peg_._1710 or 1590_._215_._peg_._1715 or 1590_._215_._peg_._1716 or 1590_._215_._peg_._1717

254. D-alanine-poly(phosphoribitol) ligase, EC 6.1.1.13
   45 ATP + 45 D-Alanine + Prenol-45n teichoic acid → 45 PPi + 45 AMP + 90 H+ + Prenol-45n teichoic acid-alanine substituted  (cytosol)
   Genes: 1590_._215_._peg_._3077 and 1590_._215_._peg_._3078 and 1590_._215_._peg_._3080

255. adenylate kinase (Inorganic triphosphate)
   AMP + Triphosphate ⇌ ADP + PPi  (cytosol)
   Genes: 1590_._215_._peg_._2467

256. rxn04133
   H2O + 5-Hydroxyisourate → CO2 + H+ + Allantoin  (cytosol)

257. Acetamide amidohydrolase, EC 3.5.1.4
   H2O + Acetamide → NH3 + Acetate  (cytosol)
   Genes: 1590_._215_._peg_._625

258. hydrogen peroxide reductase (thioredoxin), EC 1.11.1.-
   H2O2 + trdrd → 2 H2O + trdox  (cytosol)
   Genes: Thioredoxin or Thioredoxin or Thioredoxin or Thioredoxin

259. trans-Octodec-2-enoyl-ACP:NAD+ oxidoreductase (A-specific), EC 1.3.1.0
   NADH + H+ + trans-Octodec-2-enoyl-ACP → NAD + Octodecanoyl-ACP  (cytosol)
   Genes: 1590_._215_._peg_._225

260. rxn06759, EC 2.4.99.8
   CMP-N-acetylneuraminate + GM1 ⇌ CMP + H+ + GD1b  (cytosol)
   Genes: 1590_._215_._peg_._296

261. CDP-diacylglycerol synthetase (n-C14:0), EC 2.7.7.41
   CTP + 1,2-ditetradecanoyl-sn-glycerol 3-phosphate ⇌ PPi + H+ + CDP-1,2-ditetradecanoylglycerol  (cytosol)
   Genes: 1590_._215_._peg_._3050

262. 2-dehydropantoate formaldehyde-lyase (3-methyl-2-oxobutanoate-forming), EC 2.1.2.11, 4.1.2.12
   2-Dehydropantoate ⇌ Formaldehyde + 3-Methyl-2-oxobutanoate  (cytosol)
   Genes: 1590_._215_._peg_._2959

263. formaldehyde:NAD+ oxidoreductase (mycothiol-formylating), EC 1.2.1.-, 1.2.1.66
   NAD + Formaldehyde + Mycothiol ⇌ NADH + H+ + S-Formylmycothiol  (cytosol)
   Genes: 1590_._215_._peg_._2150

264. rxn11584, EC 3.1.8.1
   H2O + Aryl dialkyl phosphate ⇌ H+ + Phenol + Dialkyl phosphate  (cytosol)
   Genes: 1590_._215_._peg_._2864

265. Lysophospholipase L2 (2-acylglycerophosphoethanolamine, n-C18:0), EC 3.1.1.5
   H+ + Glycerophosphoethanolamine + ocdca → H2O + 2-Acyl-sn-glycero-3-phosphoethanolamine (n-C18:0)  (cytosol)

266. Phospholipase A1 (phosphatidylethanolamine, n-C18:0) (periplasm), EC 3.1.1.32
   H+ + ocdca + 2-Acyl-sn-glycero-3-phosphoethanolamine (n-C18:0) → H2O + phosphatidylethanolamine dioctadecanoyl  (cytosol)

267. 2-octaprenyl-6-methoxyphenol hydroxylase
   O2 + 2-Octaprenyl-6-methoxyphenol → H2O + 2-Octaprenyl-6-methoxy-1,4-benzoquinone  (cytosol)

268. Squalene epoxidase, endoplasmic reticular (NAD)
   H2O + NAD + Squalene 2,3-oxide → NADH + O2 + H+ + Supraene  (cytosol)

269. 2-octaprenylphenol hydroxylase
   O2 + 2 2-Octaprenylphenol → 2 2-Octaprenyl-6-hydroxyphenol  (cytosol)

270. Lysophospholipase L1 (2-acylglycerophosphoglycerol, n-C18:0) (periplasm), EC 3.1.1.5
   H+ + ocdca + Glycerophosphoglycerol → H2O + 1-Acyl-sn-glycero-3-phosphoglycerol octadecanoyl  (cytosol)

271. Phospholipase A2 (phosphatidylglycerol, n-C18:0) (periplasm), EC 3.1.1.4
   H+ + ocdca + 1-Acyl-sn-glycero-3-phosphoglycerol octadecanoyl → H2O + Phosphatidylglycerol dioctadecanoyl  (cytosol)

272. stearoyl-cardiolipin synthase
   2 Phosphatidylglycerol dioctadecanoyl → Glycerol + Stearoylcardiolipin (B. subtilis)  (cytosol)

273. Adenosine 3',5'-bisphosphate 3'-phosphohydrolase, EC 3.1.3.7
   H2O + Adenosine 3-5-bisphosphate → Phosphate + AMP  (cytosol)

274. TECA4S
   H2O + 30 UDP-glucose + 30 UDP-N-acetyl-D-galactosamine → 30 UDP + 30 H+ + 30 UMP + tcam  (cytosol)

275. Methyltransferase, EC 2.1.1.-
   S-Adenosyl-L-methionine + Tetrahydropteroyltri-L-glutamate → S-Adenosyl-homocysteine + H+ + 5-Methyltetrahydropteroyltri-L-glutamate  (cytosol)
   Genes: 1590_._215_._peg_._408 or 1590_._215_._peg_._71

276. S-Adenosyl-L-methionine:unsaturated-phospholipid methyltransferase (methenylating), EC 2.1.1.16
   S-Adenosyl-L-methionine + Phospholipid olefinic fatty acid ⇌ S-Adenosyl-homocysteine + H+ + Phospholipid methylene fatty acid  (cytosol)
   Genes: 1590_._215_._peg_._3172

277. S-adenosylmethione:2-demthylmenaquinone methyltransferase (menaquinone 7)
   S-Adenosyl-homocysteine + H+ + Menaquinone 7 → S-Adenosyl-L-methionine + 2dmmq7  (cytosol)

278. 1,4-dihydroxy-2-naphthoate octaprenyltransferase
   NADH + CO2 + PPi + H+ + 2dmmq7 → NAD + 1-4-Dihydroxy-2-naphthoate + all-trans-Heptaprenyl diphosphate  (cytosol)

279. ADP:alpha-D-aldose-1-phosphate adenylyltransferase, EC 2.7.7.36
   ADP + Glucose-1-phosphate ⇌ Phosphate + ADPglucose  (cytosol)
   Genes: 1590_._215_._peg_._411

280. glycogen synthase (ADPGlc), EC 2.4.1.21
   ADPglucose + glycogen(n-1) ⇌ ADP + Glycogen  (cytosol)
   Genes: 1590_._215_._peg_._1509

281. 1,4-alpha-glucan-branching enzyme
   Phosphate + Glycogen ⇌ Glucose-1-phosphate + glycogen(n-1)  (cytosol)
   Genes: 1590_._215_._peg_._1508

282. biotin-carboxyl-carrier-protein:carbon-dioxide ligase (ADP-forming), EC 6.3.4.14
   ATP + H2CO3 + Holo-[carboxylase] ⇌ ADP + Phosphate + H+ + Carboxybiotin-carboxyl-carrier protein  (cytosol)
   Genes: (1590_._215_._peg_._228 or 1590_._215_._peg_._2750) and (1590_._215_._peg_._2663 or 1590_._215_._peg_._811)

283. Acetyl-CoA:carbon-dioxide ligase (ADP-forming), EC 6.4.1.2
   Acetyl-CoA + Carboxybiotin-carboxyl-carrier protein → Malonyl-CoA + Holo-[carboxylase]  (cytosol)
   Genes: (1590_._215_._peg_._226 or 1590_._215_._peg_._2752) and (1590_._215_._peg_._227 or 1590_._215_._peg_._2751)